Cardiolipin Biosynthesis CL(13:0/21:0/21:0/a-21:0) (PW272086)

Organism: Mus musculus
Category: Metabolic
Propagated by homology from PW197595

Summary:
Cardiolipin (CL) is an important component of the inner mitochondrial membrane where it constitutes about 20% of the total lipid composition. It is essential for the optimal function of numerous enzymes that are involved in mitochondrial energy metabolism (Wikipedia). Cardiolipin biosynthesis occurs mainly in the mitochondria, but there also exists an alternative synthesis route for CDP-diacylglycerol that takes place in the endoplasmic reticulum. This second route may supplement this pathway. All membrane-localized enzymes are coloured dark green in the image. First, dihydroxyacetone phosphate (or glycerone phosphate) from glycolysis is used by the cytosolic enzyme glycerol-3-phosphate dehydrogenase [NAD(+)] to synthesize sn-glycerol 3-phosphate. Second, the mitochondrial outer membrane enzyme glycerol-3-phosphate acyltransferase esterifies an acyl-group to the sn-1 position of sn-glycerol 3-phosphate to form 1-acyl-sn-glycerol 3-phosphate (lysophosphatidic acid or LPA). Third, the enzyme 1-acyl-sn-glycerol-3-phosphate acyltransferase converts LPA into phosphatidic acid (PA or 1,2-diacyl-sn-glycerol 3-phosphate) by esterifying an acyl-group to the sn-2 position of the glycerol backbone. PA is then transferred to the inner mitochondrial membrane to continue cardiolipin synthesis. Fourth, magnesium-dependent phosphatidate cytidylyltransferase catalyzes the conversion of PA into CDP-diacylglycerol. Fifth, CDP-diacylglycerol--glycerol-3-phosphate 3-phosphatidyltransferase synthesizes phosphatidylglycerophosphate (PGP). Sixth, phosphatidylglycerophosphatase and protein-tyrosine phosphatase dephosphorylates PGP to form phosphatidylglycerol (PG). Last, cardiolipin synthase catalyzes the synthesis of cardiolipin by transferring a phosphatidyl group from a second CDP-diacylglycerol to PG. It requires a divalent metal cation cofactor.